Lactobacillus casei strain MJA 12 (Tjmoutinho/Lactobacillus): genome-scale metabolic model of Lacticaseibacillus casei
File 1582.87.xml in the GitHub repository Tjmoutinho/Lactobacillus.

The model has 1117 reactions, 1160 metabolites and 649 genes. Metabolites by compartment: cytosol 1055, extracellular 105.
The model file names no subsystems; reactions are grouped by the subsystem or pathway that their identifiers have in BiGG, VMH, KEGG or MetaCyc, so a group may be only a fragment of its pathway.

Subsystems (reactions, genes):
- Reactions with no subsystem: 297, 223
- Transport: 112, 124
- Exchange and demand reactions: 106, 0
- Purine metabolism: 52, 39
- Pyrimidine metabolism: 45, 38
- Glycolysis / Gluconeogenesis: 23, 34
- Glycine, serine and threonine metabolism: 21, 23
- Pentose phosphate pathway: 18, 30
- Galactose metabolism: 15, 25
- Histidine metabolism: 15, 16
- Porphyrin and chlorophyll metabolism: 14, 4
- Valine, leucine and isoleucine degradation: 13, 5
- Alanine, aspartate and glutamate metabolism: 13, 14
- Fatty acid biosynthesis: 12, 5
- Cysteine and methionine metabolism: 11, 14
- Starch and sucrose metabolism: 11, 14
- Pantothenate and CoA biosynthesis: 11, 7
- Arginine and proline metabolism: 11, 9
- Pentose and glucuronate interconversions: 11, 15
- One carbon pool by folate: 11, 7
- Pyruvate metabolism: 11, 22
- Amino sugar and nucleotide sugar metabolism: 11, 14
- Glycerophospholipid metabolism: 10, 10
- Nicotinate and nicotinamide metabolism: 10, 9
- Terpenoid backbone biosynthesis: 9, 10
- Streptomycin biosynthesis: 8, 21
- Lysine biosynthesis: 8, 6
- Propanoate metabolism: 8, 11
- Fructose and mannose metabolism: 8, 12
- Peptidoglycan biosynthesis: 7, 5
- Thiamine metabolism: 7, 8
- Phenylalanine, tyrosine and tryptophan biosynthesis: 7, 9
- Glyoxylate and dicarboxylate metabolism: 7, 9
- Naphthalene degradation: 7, 3
- Ubiquinone and other terpenoid-quinone biosynthesis: 7, 6
- Primary bile acid biosynthesis: 6, 3
- Vitamin B6 metabolism: 6, 5
- Fatty acid elongation: 6, 1
- Inositol phosphate metabolism: 6, 6
- Anthocyanin biosynthesis: 6, 1
- Glutathione metabolism: 5, 6
- Sphingolipid metabolism: 4, 4
- Methane metabolism: 4, 8
- Atrazine degradation: 4, 2
- Retinol metabolism: 4, 3
- Folate biosynthesis: 4, 2
- Citrate cycle (TCA cycle): 3, 2
- beta-Alanine metabolism: 3, 4
- Glycerolipid metabolism: 3, 5
- Ascorbate and aldarate metabolism: 3, 7
- Taurine and hypotaurine metabolism: 3, 4
- Geraniol degradation: 3, 1
- Riboflavin metabolism: 3, 2
- Carbon fixation in photosynthetic organisms: 3, 5
- Chloroalkane and chloroalkene degradation: 3, 3
- Drug metabolism - cytochrome P450: 3, 2
- Butanoate metabolism: 3, 4
- Tryptophan metabolism: 3, 2
- D-Glutamine and D-glutamate metabolism: 3, 3
- Limonene and pinene degradation: 2, 1
- glycerol-3-phosphate to cytochrome bo oxidase electron transfer: 2, 2
- Phenylalanine metabolism: 2, 5
- Fatty Acid Degradation: 2, 3
- Steroid biosynthesis: 2, 1
- Arachidonic acid metabolism: 2, 1
- Ether lipid metabolism: 2, 1
- Polycyclic aromatic hydrocarbon degradation: 2, 1
- Lysine degradation: 2, 1
- D-Alanine metabolism: 2, 2
- Carotenoid biosynthesis: 2, 2
- Glycosphingolipid biosynthesis - ganglio series: 2, 2
- Benzoate degradation: 2, 2
- long-chain fatty acid activation: 2, 1
- Drug metabolism - other enzymes: 2, 2
- Tyrosine metabolism: 2, 4
- superpathway of chorismate metabolism: 2, 0
- Biosynthesis of siderophore group nonribosomal peptides: 1, 1
- S-adenosyl-L-methionine cycle I: 1, 1
- superpathway of purines degradation in plants: 1, 1
- superpathway of (Kdo)2-lipid A biosynthesis: 1, 1
- (aminomethyl)phosphonate degradation: 1, 2
- Phosphonate and phosphinate metabolism: 1, 1
- 2-deoxy-D-glucose 6-phosphate degradation: 1, 1
- pyruvate fermentation to opines: 1, 1
- fructan biosynthesis: 1, 2
- glycerol degradation I: 1, 3
- citrate lyase activation: 1, 1
- Clavulanic acid biosynthesis: 1, 1
- Synthesis and degradation of ketone bodies: 1, 1
- Lipoic acid metabolism: 1, 1
- succinoglycan biosynthesis: 1, 2
- Selenocompound metabolism: 1, 2
- superoxide radicals degradation: 1, 1
- Flavone and flavonol biosynthesis: 1, 1
- rubber biosynthesis: 1, 1
- Nitrogen metabolism: 1, 1
- sophoraflavanone G biosynthesis: 1, 1
- glycerol degradation V: 1, 3
- heterolactic fermentation: 1, 2
- ATP biosynthesis: 1, 5
- Lipopolysaccharide biosynthesis: 1, 1
- superpathway of methylglyoxal degradation: 1, 3
- dibenzothiophene desulfurization: 1, 2
- lactose degradation II: 1, 1
- Cyanoamino acid metabolism: 1, 1
- ophiobolin F biosynthesis: 1, 3
- Metabolism of xenobiotics by cytochrome P450: 1, 2
- vicianin bioactivation: 1, 1
- L-lysine biosynthesis V: 1, 1
- superpathway of cytosolic glycolysis (plants), pyruvate dehydrogenase and TCA cycle: 1, 1
- C5-Branched dibasic acid metabolism: 1, 1
- sedoheptulose bisphosphate bypass: 1, 2
- Polyketide sugar unit biosynthesis: 1, 1
- pentose phosphate pathway (oxidative branch) I: 1, 1
- 2'-deoxymugineic acid phytosiderophore biosynthesis: 1, 1
- superpathway of pentose and pentitol degradation: 1, 1
- enterobacterial common antigen biosynthesis: 1, 0
- poly(ribitol phosphate) wall teichoic acid biosynthesis I (B. subtilis): 1, 0

Biomass reaction GramPositiveBiomass auto biomass: 41.2914 ATP + 0.00793966 NAD + 0.00793966 NADP + 0.00793966 CoA + 0.00793966 FAD + 0.00793966 Pyridoxal phosphate + 0.00793966 S-Adenosyl-L-methionine + 0.261005 L-Glutamate + 0.00793966 Heme + 0.00793966 Mn2+ + 0.409331 Glycine + 0.00793966 Zn2+ + 0.267561 L-Alanine + 0.0424026 GTP + 0.323695 L-Lysine + 0.148326 L-Aspartate + 0.00793966 GSH + 0.00793966 Sulfate + 0.193398 L-Arginine + 0.0261242 CTP + 0.261005 L-Glutamine + 0.216753 L-Serine + 0.00793966 TPP + 0.00793966 Cu2+ + 0.113498 L-Methionine + 0.0282247 UTP + 0.00793966 Ca2+ + 0.0544956 L-Tryptophan + 0.176189 L-Phenylalanine + 41.257 H+ + 0.11104 L-Tyrosine + 0.056954 L-Cysteine + 0.00793966 Tetrahydrofolate + 0.00793966 Cl- + 0.34746 L-Leucine + 0.0144289 dATP + 0.00793966 Putrescine + 0.0819482 L-Histidine + 0.161028 L-Proline + 0.148326 L-Asparagine + 0.00793966 Co2+ + 0.307716 L-Valine + 0.186842 L-Threonine + 0.00793966 Calomide + 0.00793966 10-Formyltetrahydrofolate + 0.00793966 K+ + 0.00793966 Riboflavin + 0.0124455 dGTP + 0.00793966 Mg + 0.00793966 Spermidine + 0.270429 L-Isoleucine + 0.00793966 5-Methyltetrahydrofolate + 0.0124455 dCTP + 0.0144289 TTP + 0.00793966 Siroheme + 0.00180606 Bactoprenyl diphosphate + 0.00793966 Fe2+ + 0.00793966 fe3 + 0.00180606 tcam + 0.00793966 ACP + 0.00793966 2-Demethylmenaquinone 8 + 0.00793966 Menaquinone 8 + 0.00858713 phosphatidylethanolamine dioctadecanoyl + 0.00858713 Phosphatidylglycerol dioctadecanoyl + 0.00793966 Ubiquinone-8 + 0.00180606 Peptidoglycan polymer (n subunits) + 0.00180606 glycerol teichoic acid (n=45), linked, unsubstituted + 0.00180606 glycerol teichoic acid (n=45), linked, D-ala substituted + 0.00180606 glycerol teichoic acid (n=45), linked, glucose substituted + 0.00858713 Diisoheptadecanoylphosphatidylethanolamine + 0.00858713 Dianteisoheptadecanoylphosphatidylethanolamine + 0.00858713 Diisoheptadecanoylphosphatidylglycerol + 0.00858713 Dianteisoheptadecanoylphosphatidylglycerol + 0.00180606 Stearoyllipoteichoic acid (n=24), linked, unsubstituted + 0.00180606 Isoheptadecanoyllipoteichoic acid (n=24), linked, unsubstituted + 0.00180606 Anteisoheptadecanoyllipoteichoic acid (n=24), linked, unsubstituted + 0.00180606 Stearoyllipoteichoic acid (n=24), linked, glucose substituted + 0.00180606 Isoheptadecanoyllipoteichoic acid (n=24), linked, glucose substituted + 0.00180606 Anteisoheptadecanoyllipoteichoic acid (n=24), linked, glucose substituted + 0.00180606 Stearoyllipoteichoic acid (n=24), linked, N-acetyl-D-glucosamine + 0.00180606 Isoheptadecanoyllipoteichoic acid (n=24), linked, N-acetyl-D-glucosamine + 0.00180606 Anteisoheptadecanoyllipoteichoic acid (n=24), linked, N-acetyl-D-glucosamine + 0.00180606 Stearoyllipoteichoic acid (n=24), linked, D-alanine substituted + 0.00180606 Isoheptadecanoyllipoteichoic acid (n=24), linked, D-alanine substituted + 0.00180606 Anteisoheptadecanoyllipoteichoic acid (n=24), linked, D-alanine substituted + 0.00858713 Stearoylcardiolipin (B. subtilis) + 0.00858713 Isoheptadecanoylcardiolipin (B. subtilis) + 0.00858713 Anteisoheptadecanoylcardiolipin (B. subtilis) + Protein biosynthesis + DNA replication + RNA transcription => 45.354 H2O + 41.257 ADP + 41.2491 Phosphate + 0.184895 PPi + 0.00793966 Dimethylbenzimidazole + 0.00793966 Cobinamide + Biomass + 0.00793966 apo-ACP + 0.00722423 Peptidoglycan polymer (n-1 subunits)